One subsystem of Pseudomonas_aeruginosa_F34365_SEED_model (liaochen1988/Source_code_for_Pseudomonas_Metabolomics_Paper), a genome-scale metabolic model of Pseudomonas aeruginosa: 7 reactions and 5 genes.
The model file names no subsystems; reactions are grouped by the subsystem or pathway that their identifiers have in BiGG, VMH, KEGG or MetaCyc, so a group may be only a fragment of its pathway.

- ATP + L-Lysine + UDP-N-acetylmuramoyl-L-alanyl-D-glutamate <=> ADP + Phosphate + H+ + UDP-N-acetylmuramoyl-L-alanyl-D-glutamyl-L-lysine in the cytosol_0. UDP N acetylmuramoyl L alanyl D glutamate L lysine gamma ligase ADP forming (EC 6.3.2.7), encoded by fig|287.6616.peg.5744.
- H2O + Bactoprenyl diphosphate => Phosphate + 2 H+ + Undecaprenylphosphate in the cytosol_0. Undecaprenyl-diphosphate phosphohydrolase (EC 3.6.1.27), encoded by fig|287.6616.peg.3245.
- Undecaprenylphosphate + UDPMurAc(oyl-L-Ala-D-gamma-Glu-L-Lys-D-Ala-D-Ala) <=> UMP + MurAc(oyl-L-Ala-D-gamma-Glu-L-Lys-D-Ala-D-Ala)-diphospho- undecaprenol in the cytosol_0. UDPMurAcoyl L Ala D gamma Glu L Lys D Ala D Ala undecaprenyl phosphate phospho N acetylmuramoyl pentapeptide transferase (EC 2.7.8.13), encoded by fig|287.6616.peg.4829.
- Undecaprenylphosphate + UDP-N-acetylmuramoyl-L-alanyl-D-glutamyl-6-carboxy-L-lysyl-D-alanyl- D-alanine <=> UMP + Undecaprenyl-diphospho-N-acetylmuramoyl-L-alanyl-D-glutamyl-meso-2-6-diaminopimeloyl-D-alanyl-D-alanine in the cytosol_0. UDP N acetylmuramoyl L alanyl gamma D glutamyl meso 2 6 diaminopimeloyl D alanyl D alanine undecaprenyl phosphate phospho N acetylmuramoyl pentapeptide transferase (EC 2.7.8.13), encoded by fig|287.6616.peg.4829.
- UDP-N-acetylglucosamine + Undecaprenyl-diphospho-N-acetylmuramoyl-L-alanyl-D-glutamyl-meso-2-6-diaminopimeloyl-D-alanyl-D-alanine <=> UDP + Undecaprenyl-diphospho-N-acetylmuramoyl--N-acetylglucosamine-L-ala-D-glu-meso-2-6-diaminopimeloyl-D-ala-D-ala in the cytosol_0. UDP N acetyl D glucosamine undecaprenyl diphospho N acetylmuramoyl L alanyl gamma D glutamyl meso 2 6 diaminopimeloyl D alanyl D alanine 4 beta N acetylglucosaminlytransferase (EC 2.4.1.227), encoded by fig|287.6616.peg.4826.
- UDP-N-acetylglucosamine + MurAc(oyl-L-Ala-D-gamma-Glu-L-Lys-D-Ala-D-Ala)-diphospho- undecaprenol <=> UDP + Undecaprenyl-diphospho-N-acetylmuramoyl-(N-acetylglucosamine)-L-alanyl-gamma-D-glutamyl-L-lysyl-D-alanyl-D-alanine in the cytosol_0. UDP N acetyl D glucosamine N acetyl alpha D muramyloyl L Ala gamma D Glu L Lys D Ala D Ala diphosphoundecaprenol 4 beta N acetylglucosaminlytransferase (EC 2.4.1.227), encoded by fig|287.6616.peg.4826.
- ATP + NH3 + Undecaprenyl-diphospho-N-acetylmuramoyl-(N-acetylglucosamine)-L-alanyl-gamma-D-glutamyl-L-lysyl-D-alanyl-D-alanine => ADP + Phosphate + H+ + Undecaprenyl-diphospho-N-acetylmuramoyl-(N-acetylglucosamine)-L-alanyl-D-isoglutaminyl-L-lysyl-D-alanyl-D-alanine in the cytosol_0. Undecaprenyl diphospho N acetylmuramoyl N acetylglucosamine L alanyl gamma D glutamyl L lysyl D alanyl D alanine ammonia ligase ADP forming (EC 6.3.5.-), encoded by fig|287.6616.peg.5611.

Subsystem: Peptidoglycan biosynthesis